Pathway: Integrated stress response (ISR) signaling pathway - Wolbachia endosymbiont of Drosophila ananassae
KEGG pathway wea04156
Organism: Wolbachia endosymbiont of Drosophila ananassae (Prokaryotes > Bacteria > Alphaproteobacteria > Wolbachia)
Derived from the reference map by orthology, which does not show that the pathway is active here.
Class: Cellular Processes > Cell growth and death

## Genes
* EA652_1300: hsp90 family protein [K04079]
* EA652_0613: tRNA-Met [K14230]
* EA652_0864: tRNA-Met [K14230]
* EA652_1127: tRNA-Met [K14230]
* dnaK (EA652_0880): chaperone protein DnaK [K04043]
* groL (EA652_0466): chaperonin GroL [K04077; EC 5.6.1.7]
